Glycerophospholipid metabolism in Pelotomaculum thermopropionicum SI
Subsystem of Pelotomaculum_0 (cgj-tang/MAMBO_MCMC_run), a genome-scale metabolic model of Pelotomaculum thermopropionicum SI. It holds 7 reactions and 4 genes.
The model file names no subsystems; reactions are grouped by the subsystem or pathway that their identifiers have in BiGG, VMH, KEGG or MetaCyc, so a group may be only a fragment of its pathway.

1. sn-Glycero-3-phosphocholine glycerophosphohydrolase, EC 3.1.4.2, 3.1.4.46
   H2O + Glycerophosphocholine -> H+ + Glycerol-3-phosphate + Choline  (cytosol_0)
   Genes: fig|370438.4.peg.1086

2. sn-Glycerol-3-phosphate:NADP+ 2-oxidoreductase, EC 1.1.1.94
   NADP + Glycerol-3-phosphate <-> NADPH + H+ + Glycerone-phosphate  (cytosol_0)
   Genes: (fig|370438.4.peg.1818) or (fig|370438.4.peg.1818)

3. sn-Glycerol-3-phosphate:NAD+ 2-oxidoreductase, EC 1.1.1.8, 1.1.1.94
   NAD + Glycerol-3-phosphate <-> NADH + H+ + Glycerone-phosphate  (cytosol_0)
   Genes: (fig|370438.4.peg.1818) or (fig|370438.4.peg.1818)

4. CTP:sn-glycerol-3-phosphate cytidylyltransferase, EC 2.7.7.39
   CTP + Glycerol-3-phosphate -> PPi + CDPglycerol  (cytosol_0)
   Genes: unknown gene

5. CTP:ethanolamine-phosphate cytidylyltransferase, EC 2.7.7.14
   CTP + Phosphoethanolamine <-> PPi + CDPethanolamine  (cytosol_0)
   Genes: fig|370438.4.peg.941

6. sn-Glycero-3-phosphoethanolamine glycerophosphohydrolase, EC 3.1.4.2, 3.1.4.46
   H2O + Glycerophosphoethanolamine -> H+ + Glycerol-3-phosphate + Aminoethanol  (cytosol_0)
   Genes: fig|370438.4.peg.1086

7. ethanolamine ammonia lyase acetaldehyde forming, EC 4.3.1.7
   Aminoethanol -> NH3 + Acetaldehyde  (cytosol_0)
   Genes: fig|370438.4.peg.2868

Genes: fig|370438.4.peg.2868, fig|370438.4.peg.1818, fig|370438.4.peg.1086, fig|370438.4.peg.941